Pseudomonas aeruginosa UCBPP-PA14 (sidrho/Capstone-modeling): Aminoacyl-tRNA biosynthesis
Organism: Pseudomonas aeruginosa UCBPP-PA14
7 reactions and 9 genes.

1. Tyrosyl-tRNA synthetase (rxn06280), EC 6.1.1.1
   ATP + L-Tyrosine + tRNA(Tyr) → PPi + AMP + L-Tyrosyl-tRNA(Tyr)  (default)
   Genes: tyrS [PA14_10420] or tyrZ [PA14_08560]
   Note: *ASB 03/24/14 - perhaps the subsystem should be Phenylalanine, tyrosine and tryptophan biosynthesis

2. Histidyl-tRNA synthetase (rxn06439), EC 6.1.1.21
   ATP + L-Histidine + tRNA(His) → PPi + AMP + L-Histidyl-tRNA(His)  (default)
   Genes: hisX [PA14_65250] or hisS [PA14_14890]
   Note: *ASB 03/25/14 - consider changing subsystem to Histidine metabolism

3. Threonyl-tRNA synthetase (rxn06447), EC 6.1.1.3
   ATP + L-Threonine + tRNA(Thr) → PPi + AMP + L-Threonyl-tRNA(Thr) + H+  (default)
   Genes: thrS [PA14_28650]
   Note: *ASB 03/24/14 - perhaps the subsystem should be Glycine, serine and threonine metabolism

4. Methionyl-tRNA synthetase (rxn06443), EC 6.1.1.10
   ATP + L-Methionine + tRNA(Met) → PPi + AMP + L-Methionyl-tRNA  (default)
   Genes: metG [PA14_19050]
   Note: *ASB 03/25/14 - consider changing subsystem to Cysteine and methionine metabolism

5. Leucyl-tRNA synthetase (rxn06441), EC 6.1.1.4
   ATP + L-Leucine + tRNA(Leu) → PPi + AMP + L-Leucyl-tRNA  (default)
   Genes: leuS [PA14_12230]
   Note: *ASB 03/25/14 - consider changing subsystem to Valine, leucine, and isoleucine biosynthesis

6. Tryptophanyl-tRNA synthetase (rxn06448), EC 6.1.1.2
   ATP + L-Tryptophan + tRNA(Trp) → PPi + AMP + L-Tryptophanyl-tRNA(Trp)  (default)
   Genes: trpS [PA14_57670]
   Note: *ASB 03/24/14 - perhaps the subsystem should be Tryptophan metabolism

7. Arginyl-tRNA synthetase (rxn06432), EC 6.1.1.19
   ATP + L-Arginine + tRNA(Arg) → PPi + AMP + L-Arginyl-tRNA  (default)
   Genes: argS [PA14_66750]
   Note: *ASB 03/27/14 - Consider changing subsystem to Arginine and proline metabolism

Genes: tyrS, tyrZ, hisX, hisS, thrS, metG, leuS, trpS, argS